One subsystem of Path2Models BMID000000142560, a genome-scale metabolic model of Bifidobacterium animalis subsp. lactis B420: 34 reactions and 36 genes.
The model assigns no subsystems; reactions are grouped by the KEGG pathway of their KEGG reaction, so a group may be only a fragment of its pathway. Arrows are two-way because the pipeline did not curate directions.

reaction | equation | compartment | EC | gene rule | PMID
ATP:UMP phosphotransferase | UDP + ADP <=> ATP + UMP(2-) | intracellular | 2.7.4.14, 2.7.4.22, 2.7.4.25, 2.7.4.4 | W7Y_0778 | -
UMP:diphosphate phospho-alpha-D-ribosyltransferase | uracil + 5-phosphoribosyl diphosphate <=> diphosphate(3-) + UMP(2-) | intracellular | 2.4.2.9 | W7Y_0196 | -
Orotidine-5'-phosphate:diphosphate phospho-alpha-D-ribosyl-transferase | orotate + 5-phosphoribosyl diphosphate <=> diphosphate(3-) + orotidine 5'-phosphate(3-) | intracellular | 2.4.2.10 | W7Y_0876 | -
orotidine-5'-phosphate carboxy-lyase (UMP-forming) | H(+) + orotidine 5'-phosphate(3-) <=> CO(2) + UMP(2-) | intracellular | 4.1.1.23 | W7Y_0631 or W7Y_0879 | -
Uridine 5'-monophosphate phosphohydrolase | H2O + UMP(2-) <=> uridine + phosphate | intracellular | 3.1.3.1, 3.1.3.2, 3.1.3.25, 3.1.3.31, 3.1.3.5, 3.1.4.16 | W7Y_0468 | -
Uridine triphosphate pyrophosphohydrolase | H(+) + diphosphate(3-) + UMP(2-) <=> UTP (3-) + H2O | intracellular | 3.1.3.31, 3.1.4.1, 3.6.1.19, 3.6.1.23, 3.6.1.8, 3.6.1.9 | W7Y_0285 | -
UTP:RNA uridylyltransferase | diphosphate(3-) + A 3'-phosphopolynucleotide <=> UTP (3-) + A 3'-phosphopolynucleotide | intracellular | 2.7.7.48, 2.7.7.52, 2.7.7.6 | W7Y_0410 or W7Y_0634 or W7Y_1347 or W7Y_1348 | -
polyribonucleotide:phosphate uridylyltransferase | UDP + A 3'-phosphopolynucleotide <=> A 3'-phosphopolynucleotide + phosphate | intracellular | 2.7.7.8 | W7Y_0324 | -
CTP:RNA cytidylyltransferase (DNA-directed) | A 3'-phosphopolynucleotide + CTP(3-) <=> diphosphate(3-) + A 3'-phosphopolynucleotide | intracellular | 2.7.7.48, 2.7.7.6 | W7Y_0410 or W7Y_0634 or W7Y_1347 or W7Y_1348 | -
polyribonucleotide:phosphate cytidylyltransferase | CDP + A 3'-phosphopolynucleotide <=> A 3'-phosphopolynucleotide + phosphate | intracellular | 2.7.7.8 | W7Y_0324 | -
Deoxycytidine triphosphate:DNA deoxynucleotidyltransferase (DNA-directed) | diphosphate(3-) + DNA <=> dCTP(3-) + DNA | intracellular | 2.7.7.7 | W7Y_0002 or W7Y_0207 or W7Y_0219 or W7Y_0760 or W7Y_0981 or W7Y_1230 or W7Y_1281 | -
2'-Deoxyuridine 5'-triphosphate:oxydized-thioredoxin 2'-oxidoreductase | thioredoxin + CTP(3-) <=> thioredoxin disulfide + H2O + dCTP(3-) | intracellular | 1.17.4.2 | W7Y_1320 | -
dCTP aminohydrolase | H(+) + H2O + dCTP(3-) <=> NH4(+) + dUTP(3-) | intracellular | 3.5.4.13, 3.5.4.14 | W7Y_1599 | -
2'-Deoxyuridine 5'-triphosphate:oxydized-thioredoxin 2'-oxidoreductase | thioredoxin disulfide + H2O + dUTP(3-) <=> UTP (3-) + thioredoxin | intracellular | 1.17.4.2 | W7Y_1320 | -
2'-Deoxyuridine 5'-diphosphate:oxidized-thioredoxin 2'-oxidoreductase | thioredoxin + UDP <=> thioredoxin disulfide + H2O + dUDP | intracellular | 1.17.4.1 | W7Y_0327 or W7Y_0328 | -
ATP:dUMP phosphotransferase | dUDP + ADP <=> dUMP + ATP | intracellular | 2.7.4.14, 2.7.4.22, 2.7.4.25, 2.7.4.4, 2.7.4.9, 2.7.4.- | W7Y_0218 | -
dUTP nucleotidohydrolase | H2O + dUTP(3-) <=> H(+) + diphosphate(3-) + dUMP | intracellular | 3.6.1.19, 3.6.1.23 | W7Y_1093 or W7Y_0285 | -
5,10-Methylenetetrahydrofolate:dUMP C-methyltransferase | (6R)-5,10-methylenetetrahydrofolate + dUMP <=> dTMP + dihydrofolate(2-) | intracellular | 2.1.1.45 | W7Y_0460 | -
ATP:dTMP phosphotransferase | dTDP + ADP <=> dTMP + ATP | intracellular | 2.7.4.12, 2.7.4.9 | W7Y_0218 | -
Thymidylate 5'-phosphohydrolase | H2O + dTMP <=> thymidine + phosphate | intracellular | 3.1.3.35, 3.1.3.5 | W7Y_0468 | -
deoxythymidine triphosphate:DNA deoxynucleotidyltransferase (DNA-directed) | diphosphate(3-) + DNA <=> dTTP(3-) + DNA | intracellular | 2.7.7.7 | W7Y_0002 or W7Y_0207 or W7Y_0219 or W7Y_0760 or W7Y_0981 or W7Y_1230 or W7Y_1281 | -
NADPH:oxidized-thioredoxin oxidoreductase | H(+) + thioredoxin disulfide + NADPH <=> thioredoxin + NADP(+) | intracellular | 1.6.4.5, 1.8.1.9 | W7Y_0868 or W7Y_1616 | -
2'-Deoxycytidine diphosphate:oxidized-thioredoxin 2'-oxidoreductase | thioredoxin + CDP <=> thioredoxin disulfide + H2O + dCDP | intracellular | 1.17.4.1 | W7Y_0327 or W7Y_0328 | -
CTP aminohydrolase | H(+) + H2O + CTP(3-) <=> UTP (3-) + NH4(+) | intracellular | 3.5.4.13 | W7Y_1599 | -
UTP:ammonia ligase (ADP-forming) | 2 H(+) + CTP(3-) + ADP + phosphate <=> UTP (3-) + NH4(+) + ATP | intracellular | 6.3.4.2 | W7Y_0923 | -
UTP:L-glutamine amido-ligase (ADP-forming) | 2 H(+) + CTP(3-) + ADP + L-glutamate + phosphate <=> UTP (3-) + H2O + ATP + L-glutamine zwitterion | intracellular | 6.3.4.2 | W7Y_0923 | -
hydrogen-carbonate:L-glutamine amido-ligase (ADP-forming, carbamate-phosphorylating) | H2O + 2 ATP + L-glutamine zwitterion + bicarbonate <=> 2 H(+) + carbamoyl phosphate(2-) + 2 ADP + L-glutamate + phosphate | intracellular | 6.3.5.5 | W7Y_0629 or W7Y_0630 | -
carbamoyl-phosphate:L-aspartate carbamoyltransferase | H(+) + N-carbamoyl-L-aspartate(2-) + phosphate <=> carbamoyl phosphate(2-) + L-aspartate(1-) | intracellular | 2.1.3.2 | W7Y_0881 or W7Y_0882 | -
(S)-dihydroorotate:fumarate oxidoreductase | orotate + succinate(2-) <=> (S)-dihydroorotate + fumarate(2-) | intracellular | 1.3.98.1 | W7Y_0877 or W7Y_1359 | -
(S)-dihydroorotate amidohydrolase | H2O + (S)-dihydroorotate <=> H(+) + N-carbamoyl-L-aspartate(2-) | intracellular | 3.5.2.3 | W7Y_0880 | -
(S)-dihydroorotate:quinone oxidoreductase | orotate + a quinol <=> a quinone + (S)-dihydroorotate | intracellular | 1.3.5.2 | W7Y_0877 or W7Y_1359 | -
(S)-dihydroorotate:NAD+ oxidoreductase | H(+) + NADH(2-) + orotate <=> (S)-dihydroorotate + NAD(+) | intracellular | 1.3.1.14, 1.3.3.2, 1.3.99.11 | W7Y_0877 or W7Y_1359 | -
Cytidine-5'-monophosphate phosphohydrolase | H2O + CMP <=> cytidine + phosphate | intracellular | 3.1.3.1, 3.1.3.2, 3.1.3.5 | W7Y_0468 | -
2'-Deoxycytidine 5'-monophosphate phosphohydrolase | H2O + dCMP(2-) <=> 2'-deoxycytidine + phosphate | intracellular | 3.1.3.-, 3.1.3.5 | W7Y_0468 | -

Genes: W7Y_0327, W7Y_0328, W7Y_0778, W7Y_0629, W7Y_0630, W7Y_0881, W7Y_0882, W7Y_0880, W7Y_0877, W7Y_1359, W7Y_0876, W7Y_0324, W7Y_0410, W7Y_0634, W7Y_1347, W7Y_1348, W7Y_1599, W7Y_0923, W7Y_0196, W7Y_0468, W7Y_0868, W7Y_1616, W7Y_1320, W7Y_0002, W7Y_0207, W7Y_0219, W7Y_0760, W7Y_0981, W7Y_1230, W7Y_1281, W7Y_1093, W7Y_0285, W7Y_0218, W7Y_0460, W7Y_0631, W7Y_0879

Subsystem: Pyrimidine metabolism